One subsystem of Gut microbiome atlas model msp_0211, a genome-scale metabolic model of Mediterranea massiliensis (metagenomic species pangenome msp_0211): 5 reactions.
The model file names no subsystems; reactions are grouped by the subsystem or pathway that their identifiers have in BiGG, VMH, KEGG or MetaCyc, so a group may be only a fragment of its pathway.

reaction | equation | compartment | EC | gene rule | PMID
glutathione hydralase (periplasmic) | H2O + GSH <-> L-Glutamate + Cys-Gly | cytosol | 2.3.2.2, 3.4.11.4 | - | -
membrane alanyl aminopeptidase | H2O + Cys-Gly <-> Glycine + L-Cysteine | cytosol | 3.4.11.2, 3.4.11.1, 3.4.11.23, 3.4.13.3 | - | -
S-adenosylmethioninamine:cadaverine 3-aminopropyltransferase | S-Adenosylmethioninamine + Cadaverine -> H+ + 5-Methylthioadenosine + Aminopropylcadaverine | cytosol | 2.5.1.16 | - | -
2'-deoxyribonucleoside-diphosphate:tryparedoxin-disulfide | H2O + 2'-Deoxyribonucleoside diphosphate + Tryparedoxin disulfide -> 2 H+ + Ribonucleoside diphosphate + Tryparedoxin | cytosol | 1.17.4.1 | - | -
2'-deoxyribonucleoside-diphosphate:trypanothione-disulfide | TSH + Ribonucleoside diphosphate -> H2O + TSST + 2'-Deoxyribonucleoside diphosphate | cytosol | 1.17.4.1 | - | -

Subsystem: Glutathione metabolism